Carnobacterium_maltaromaticum_A39_bc83__testmultiplegenomes.RAST.fbamodel (TheMEMOLab/SalmonMicrobialGenomeAtlas_SMGA): Valine, leucine and isoleucine degradation
Organism: Carnobacterium maltaromaticum
4 reactions and 2 genes.
The model file names no subsystems; reactions are grouped by the subsystem or pathway that their identifiers have in BiGG, VMH, KEGG or MetaCyc, so a group may be only a fragment of its pathway.

1. L-Isoleucine:2-oxoglutarate aminotransferase (rxn01575_c0), EC 2.6.1.42
   2-Oxoglutarate + L-Isoleucine ⇌ L-Glutamate + 3MOP  (cytosol_0)
   Genes: Carnobacterium_maltaromaticum_A39_bc83__testmultiplegenomes.RAST.CDS.3913

2. L-Valine:2-oxoglutarate aminotransferase (rxn00903_c0), EC 2.6.1.42, 2.6.1.6
   2-Oxoglutarate + L-Valine ⇌ L-Glutamate + 3-Methyl-2-oxobutanoate  (cytosol_0)
   Genes: Carnobacterium_maltaromaticum_A39_bc83__testmultiplegenomes.RAST.CDS.3913

3. L-Leucine:2-oxoglutarate aminotransferase (rxn00806_c0), EC 2.6.1.42, 2.6.1.6, 2.6.1.67
   2-Oxoglutarate + L-Leucine ⇌ L-Glutamate + 4MOP  (cytosol_0)
   Genes: Carnobacterium_maltaromaticum_A39_bc83__testmultiplegenomes.RAST.CDS.3913

4. acetyl CoA propanoyl CoA 2 C acetyltransferase (rxn00676_c0), EC 2.3.1.16, 2.3.1.9
   Acetyl-CoA + Propionyl-CoA ⇌ CoA + 2-Methylacetoacetyl-CoA  (cytosol_0)
   Genes: Carnobacterium_maltaromaticum_A39_bc83__testmultiplegenomes.RAST.CDS.3637

Genes: Carnobacterium_maltaromaticum_A39_bc83__testmultiplegenomes.RAST.CDS.3913, Carnobacterium_maltaromaticum_A39_bc83__testmultiplegenomes.RAST.CDS.3637